One subsystem of ModelinRefCondition_pgp161_c (bgoli/cbmpy-dev), a genome-scale metabolic model of an organism or community that the file does not name: 19 reactions.
The model file names no subsystems; reactions are grouped by the subsystem or pathway that their identifiers have in BiGG, VMH, KEGG or MetaCyc, so a group may be only a fragment of its pathway.

1. tyrosine transaminase, EC 2.6.1.1, 2.6.1.5, 2.6.1.57
   2-Oxoglutarate + L-Tyrosine <-> 3-(4-Hydroxyphenyl)pyruvate + L-Glutamate  (cytosol)

2. phenylalanine transaminase, EC 2.6.1.1, 2.6.1.5, 2.6.1.57
   2-Oxoglutarate + L-Phenylalanine <-> L-Glutamate + Phenylpyruvate  (cytosol)

3. shikimate kinase, EC 2.7.1.71
   ATP + Shikimate -> ADP + H+ + Shikimate 5-phosphate  (cytosol)

4. chorismate synthase, EC 4.2.3.5
   5-O-(1-Carboxyvinyl)-3-phosphoshikimate -> Phosphate + chorismate  (cytosol)

5. anthranilate synthase, EC 4.1.3.27
   L-Glutamine + chorismate -> H+ + L-Glutamate + Pyruvate + Anthranilate  (cytosol)

6. anthranilate phosphoribosyltransferase, EC 2.4.2.18
   5-Phospho-alpha-D-ribose 1-diphosphate + Anthranilate -> Diphosphate + N-(5-Phospho-D-ribosyl)anthranilate  (cytosol)

7. phosphoribosylanthranilate isomerase (irreversible), EC 5.3.1.24
   N-(5-Phospho-D-ribosyl)anthranilate -> 1-(2-Carboxyphenylamino)-1-deoxy-D-ribulose 5-phosphate  (cytosol)

8. indole-3-glycerol-phosphate synthase, EC 4.1.1.48
   H+ + 1-(2-Carboxyphenylamino)-1-deoxy-D-ribulose 5-phosphate -> CO2 + H2O + C'-(3-Indolyl)-glycerol 3-phosphate  (cytosol)

9. Tryptophan synthase (indoleglycerol phosphate), EC 4.1.2.8, 4.2.1.20
   C'-(3-Indolyl)-glycerol 3-phosphate -> Glyceraldehyde 3-phosphate + Indole  (cytosol)

10. Tryptophan synthase (indole), EC 4.2.1.122, 4.2.1.20
   Indole + L-Serine <-> L-Tryptophan + H2O  (cytosol)

11. tryptophan synthase (indoleglycerol phosphate), EC 4.2.1.20
   L-Serine + C'-(3-Indolyl)-glycerol 3-phosphate -> H2O + Glyceraldehyde 3-phosphate + L-Tryptophan  (cytosol)

12. chorismate mutase, EC 5.4.99.5
   chorismate -> Prephenate  (cytosol)

13. prephenate dehydratase, EC 4.2.1.51, 4.2.1.91
   H+ + Prephenate -> CO2 + H2O + Phenylpyruvate  (cytosol)

14. prephenate dehydrogenase, EC 1.3.1.12
   NAD+ + Prephenate -> NADH + 3-(4-Hydroxyphenyl)pyruvate + CO2  (cytosol)

15. amidase, EC 3.5.1.4
   H2O + Indole-3-acetamide -> Ammonium + Indole-3-acetate  (cytosol)

16. amidase, EC 3.5.1.11, 3.5.1.4
   H2O + 2-Phenylacetamide -> Ammonium + Phenylacetic acid  (cytosol)

17. 3-deoxy-D-arabino-heptulosonate 7-phosphate synthetase, EC 2.5.1.54
   H2O + D-Erythrose 4-phosphate + Phosphoenolpyruvate -> Phosphate + 2-Dehydro-3-deoxy-D-arabino-heptonate 7-phosphate  (cytosol)

18. 3-dehydroquinate synthase, EC 4.2.3.4
   2-Dehydro-3-deoxy-D-arabino-heptonate 7-phosphate -> Phosphate + 3-Dehydroquinate  (cytosol)

19. 3-dehydroquinate dehydratase, irreversible, EC 4.2.1.10
   3-Dehydroquinate -> H2O + 3-Dehydroshikimate  (cytosol)

Subsystem: Tyrosine, Tryptophan, and Phenylalanine Metabolism